Ubiquinone and other terpenoid-quinone biosynthesis in Streptococcus agalactiae GB00020
Subsystem of AGORA2 Streptococcus agalactiae GB00020, a genome-scale metabolic model of Streptococcus agalactiae GB00020, version 2.01. It holds 20 reactions and 2 genes.

1. Chorismate pyruvate lyase, EC 4.1.3.40
   chorismate → 4-hydroxybenzoate + Pyruvate  (cytosol)
   MetaNetX MNXR1161

2. Hydroxybenzoate octaprenyltransferase, EC 2.5.1.39
   4-hydroxybenzoate + all-trans-Octaprenyl diphosphate → 3-Octaprenyl-4-hydroxybenzoate + Diphosphate  (cytosol)
   MetaNetX MNXR55621

3. Octaprenyl-hydroxybenzoate decarboxylase, EC 4.1.1.-
   3-Octaprenyl-4-hydroxybenzoate + H+ → 2-Octaprenylphenol + CO2  (cytosol)
   MetaNetX MNXR3978

4. 2-Octaprenylphenol hydroxylase (anaerobic)
   2-Octaprenylphenol + 2 ATP + 3 H2O + NAD+ → 2-Octaprenyl-6-hydroxyphenol + 2 ADP + 3 H+ + NADH + 2 phosphate  (cytosol)
   MetaNetX MNXR3981

5. 2-octaprenyl-6-hydroxyphenol methylase, EC 2.1.1.222, 2.1.1.64
   2-Octaprenyl-6-hydroxyphenol + S-Adenosyl-L-methionine → 2-Octaprenyl-6-methoxyphenol + S-Adenosyl-L-homocysteine + H+  (cytosol)
   MetaNetX MNXR3953

6. 2-octaprenyl-6-methoxyphenol hydroxylase (anaerobic), EC 1.14.13.-
   2-Octaprenyl-6-methoxyphenol + 2 ATP + 3 H2O + NAD+ → 2-Octaprenyl-6-methoxy-1,4-benzoquinol + 2 ADP + 3 H+ + NADH + 2 phosphate  (cytosol)

7. 2-Octaprenyl-6-methoxy-benzoquinol methylase, EC 2.1.1.201
   2-Octaprenyl-6-methoxy-1,4-benzoquinol + S-Adenosyl-L-methionine → 2-Octaprenyl-3-methyl-6-methoxy- 1,4-benzoquinol + S-Adenosyl-L-homocysteine + H+  (cytosol)
   MetaNetX MNXR69584

8. 2-Octaprenyl-3-methyl-6-methoxy-1,4-benzoquinol hydroxylase (anaerobic), EC 1.14.13.-
   2-Octaprenyl-3-methyl-6-methoxy- 1,4-benzoquinol + 2 ATP + 3 H2O + NAD+ → 2-Octaprenyl-3-methyl-5-hydroxy-6-methoxy-1,4-benzoquinol + 2 ADP + 3 H+ + NADH + 2 phosphate  (cytosol)
   MetaNetX MNXR69587

9. 3-Dimethylubiquinonol 3-methyltransferase, EC 2.1.1.64
   2-Octaprenyl-3-methyl-5-hydroxy-6-methoxy-1,4-benzoquinol + S-Adenosyl-L-methionine → S-Adenosyl-L-homocysteine + H+ + Ubiquinol-8  (cytosol)
   MetaNetX MNXR1632

10. S-adenosylmethione:2-demthylmenaquinone methyltransferase (menaquinone 7), reversed, EC 2.1.1.163
   S-Adenosyl-L-homocysteine + H+ + Menaquinone 7 → 2-Demethylmenaquinone 7 + S-Adenosyl-L-methionine  (cytosol)
   MetaNetX MNXR81103

11. 1,4-dihydroxy-2-naphthoate polyprenyltransferase, EC 2.5.1.74
   2-Demethylmenaquinone 7 + CO2 + NADH + Diphosphate → 1,4-Dihydroxy-2-naphthoate + all-trans-Heptaprenyl diphosphate + NAD+  (cytosol)
   MetaNetX MNXR79883

12. 1,4-dihydroxy-2-naphthoate octaprenyltransferase (EC 2.5.1.74)
   1,4-Dihydroxy-2-naphthoate + Phytyl diphosphate ⇌ CO2 + Demethylphylloquinone + H+ + Diphosphate  (cytosol)
   Genes: QOR44_RS08485 [WP_000174552.1]
   MetaNetX MNXR74896

13. 1,4-dihydroxy-2-naphthoate octaprenyltransferase
   1,4-Dihydroxy-2-naphthoate + all-trans-Octaprenyl diphosphate → 2-Demethylmenaquinone 8 + CO2 + H+ + Diphosphate  (cytosol)
   Genes: 1154896.3.847.peg

14. S-adenosylmethione:2-demthylmenaquinone methyltransferase (menaquinone 8)
   2-Demethylmenaquinone 8 + S-Adenosyl-L-methionine → S-Adenosyl-L-homocysteine + H+ + Menaquinone 8  (cytosol)

15. 1,4-dihydroxy-2-naphthoate octaprenyltransferase, EC 2.5.1.74
   1,4-Dihydroxy-2-naphthoate + H+ + all-trans-Octaprenyl diphosphate → 2-Demethylmenaquinol 8 + CO2 + Diphosphate  (cytosol)
   Genes: QOR44_RS08485 [WP_000174552.1]
   MetaNetX MNXR55224

16. 2 succinyl 6 hydroxy 2 4 cyclohexadiene 1 carboxylate synthase, EC 4.2.99.20, 2.2.1.9
   2-Oxoglutarate + H+ + Isochorismate ⇌ 2-Succinyl-6-hydroxy-2,4-cyclohexadiene-1-carboxylate + CO2 + Pyruvate  (cytosol)
   MetaNetX MNXR27537

17. O-succinylbenzoate-CoA synthase, EC 4.2.1.-
   2-Succinyl-6-hydroxy-2,4-cyclohexadiene-1-carboxylate → H2O + o-Succinylbenzoate  (cytosol)
   MetaNetX MNXR4945

18. o-succinylbenzoate-CoA ligase, EC 6.2.1.26
   ATP + CoA + o-Succinylbenzoate → AMP + Diphosphate + O-Succinylbenzoyl-CoA  (cytosol)
   MetaNetX MNXR4944

19. naphthoate synthase, EC 4.1.3.36
   O-Succinylbenzoyl-CoA → CoA + 1,4-Dihydroxy-2-naphthoate  (cytosol)
   MetaNetX MNXR3857

20. isochorismate synthase, EC 5.4.99.6
   chorismate ⇌ Isochorismate  (cytosol)
   MetaNetX MNXR3070